Lactobacillus plantarum strain Nizo2262 (Tjmoutinho/Lactobacillus): Lysine degradation
Organism: Lactiplantibacillus plantarum
3 reactions and 2 genes.
The model file names no subsystems; reactions are grouped by the subsystem or pathway that their identifiers have in BiGG, VMH, KEGG or MetaCyc, so a group may be only a fragment of its pathway.

1. L-3-Aminobutyryl-CoA ammonia-lyase, EC 4.3.1.14
   L-3-Aminobutyryl-CoA ⇌ NH3 + H+ + Crotonyl-CoA  (cytosol)
   Genes: 1590_._236_._peg_._1907

2. 6-Amino-2-oxohexanoate cyclation
   2-Oxo-6-aminocaproate → H2O + H+ + delta1-Piperideine-2-carboxylate  (cytosol)

3. N2-(D-1-carboxylethyl)-L-lysine:NADP+ oxidoreductase (L-lysine-forming), EC 1.5.1.16
   H2O + NADP + Lysopine ⇌ NADPH + Pyruvate + L-Lysine + H+  (cytosol)
   Genes: 1590_._236_._peg_._537

Genes: 1590_._236_._peg_._1907, 1590_._236_._peg_._537